AGORA2 Eubacterium rectale ERR1203958: Exchange/demand reaction
Organism: Eubacterium rectale ERR1203958
141 reactions and 104 genes.

1. Demand for ATP, Cytosolic (DM_atp_c_)
   ATP + Water => ADP + proton + hydrogenphosphate  (cytosol)

2. DNA replication (dreplication)
   => DNA replication  (cytosol)
   Genes: ERR1203958.contigs.RAST.CDS.1225 and unknown gene and ERR1203958.contigs.RAST.CDS.282 and ERR1203958.contigs.RAST.CDS.548 and (ERR1203958.contigs.RAST.CDS.285 or ERR1203958.contigs.RAST.CDS.2016) and ERR1203958.contigs.RAST.CDS.2015 and ERR1203958.contigs.RAST.CDS.286 and ERR1203958.contigs.RAST.CDS.2364 and ERR1203958.contigs.RAST.CDS.281 and unknown gene and ERR1203958.contigs.RAST.CDS.3275 and ERR1203958.contigs.RAST.CDS.1951 and ERR1203958.contigs.RAST.CDS.2353 and unknown gene and ERR1203958.contigs.RAST.CDS.562 and ERR1203958.contigs.RAST.CDS.1579 and (ERR1203958.contigs.RAST.CDS.3324 or ERR1203958.contigs.RAST.CDS.2646) and ERR1203958.contigs.RAST.CDS.563 and unknown gene and ERR1203958.contigs.RAST.CDS.1306 and ERR1203958.contigs.RAST.CDS.3089 and (ERR1203958.contigs.RAST.CDS.1380 or ERR1203958.contigs.RAST.CDS.435) and ERR1203958.contigs.RAST.CDS.569

3. Protein biosynthesis (pbiosynthesis)
   => Protein biosynthesis  (cytosol)
   Genes: ERR1203958.contigs.RAST.CDS.1452 and ERR1203958.contigs.RAST.CDS.1396 and ERR1203958.contigs.RAST.CDS.2873 and ERR1203958.contigs.RAST.CDS.434 and ERR1203958.contigs.RAST.CDS.2246 and ERR1203958.contigs.RAST.CDS.940 and ERR1203958.contigs.RAST.CDS.1409 and ERR1203958.contigs.RAST.CDS.2887 and ERR1203958.contigs.RAST.CDS.1402 and ERR1203958.contigs.RAST.CDS.1252 and unknown gene and ERR1203958.contigs.RAST.CDS.3313 and ERR1203958.contigs.RAST.CDS.1446 and ERR1203958.contigs.RAST.CDS.1451 and ERR1203958.contigs.RAST.CDS.1393 and ERR1203958.contigs.RAST.CDS.1401 and ERR1203958.contigs.RAST.CDS.1450 and ERR1203958.contigs.RAST.CDS.2248 and ERR1203958.contigs.RAST.CDS.1420 and ERR1203958.contigs.RAST.CDS.98 and ERR1203958.contigs.RAST.CDS.410 and ERR1203958.contigs.RAST.CDS.2931 and ERR1203958.contigs.RAST.CDS.1411 and ERR1203958.contigs.RAST.CDS.2918 and ERR1203958.contigs.RAST.CDS.2650 and ERR1203958.contigs.RAST.CDS.568 and ERR1203958.contigs.RAST.CDS.1421 and ERR1203958.contigs.RAST.CDS.1406 and ERR1203958.contigs.RAST.CDS.821 and ERR1203958.contigs.RAST.CDS.1404 and ERR1203958.contigs.RAST.CDS.1424 and ERR1203958.contigs.RAST.CDS.430 and ERR1203958.contigs.RAST.CDS.1392 and ERR1203958.contigs.RAST.CDS.280 and ERR1203958.contigs.RAST.CDS.1413 and ERR1203958.contigs.RAST.CDS.2460 and ERR1203958.contigs.RAST.CDS.1407 and ERR1203958.contigs.RAST.CDS.2888 and ERR1203958.contigs.RAST.CDS.1419 and unknown gene and ERR1203958.contigs.RAST.CDS.1416 and ERR1203958.contigs.RAST.CDS.1994 and ERR1203958.contigs.RAST.CDS.1445 and ERR1203958.contigs.RAST.CDS.2917 and ERR1203958.contigs.RAST.CDS.1418 and ERR1203958.contigs.RAST.CDS.2366 and ERR1203958.contigs.RAST.CDS.436 and ERR1203958.contigs.RAST.CDS.1403 and ERR1203958.contigs.RAST.CDS.3253 and ERR1203958.contigs.RAST.CDS.3266 and unknown genes and ERR1203958.contigs.RAST.CDS.3420 and ERR1203958.contigs.RAST.CDS.3392 and ERR1203958.contigs.RAST.CDS.1410 and ERR1203958.contigs.RAST.CDS.1801 and ERR1203958.contigs.RAST.CDS.3256 and ERR1203958.contigs.RAST.CDS.1408 and ERR1203958.contigs.RAST.CDS.1311 and ERR1203958.contigs.RAST.CDS.2247 and ERR1203958.contigs.RAST.CDS.1970 and ERR1203958.contigs.RAST.CDS.1389 and ERR1203958.contigs.RAST.CDS.1415 and ERR1203958.contigs.RAST.CDS.2459 and (ERR1203958.contigs.RAST.CDS.2249 or ERR1203958.contigs.RAST.CDS.941) and ERR1203958.contigs.RAST.CDS.1584 and ERR1203958.contigs.RAST.CDS.1394 and ERR1203958.contigs.RAST.CDS.1414 and ERR1203958.contigs.RAST.CDS.1290 and ERR1203958.contigs.RAST.CDS.1726 and ERR1203958.contigs.RAST.CDS.1417 and ERR1203958.contigs.RAST.CDS.3394 and ERR1203958.contigs.RAST.CDS.1405 and ERR1203958.contigs.RAST.CDS.1315 and ERR1203958.contigs.RAST.CDS.1628 and ERR1203958.contigs.RAST.CDS.1301 and ERR1203958.contigs.RAST.CDS.1412

4. RNA transcription (rtranscription)
   => RNA transcription  (cytosol)
   Genes: ERR1203958.contigs.RAST.CDS.1576 and unknown gene and ERR1203958.contigs.RAST.CDS.2883 and ERR1203958.contigs.RAST.CDS.1449 and unknown genes and ERR1203958.contigs.RAST.CDS.2354 and ERR1203958.contigs.RAST.CDS.1448 and ERR1203958.contigs.RAST.CDS.1391 and unknown gene and ERR1203958.contigs.RAST.CDS.1305 and ERR1203958.contigs.RAST.CDS.1314

Boundary reactions, cytosol, leaves the system: 4-Hydroxy-benzyl alcohol; 5-deoxyribose; 5-Methylthio-D-ribose; Hydroquinone; Biotin.

Boundary reactions, cytosol, both ways: 4,5-dihydroxy-2,3-pentanedione; Produced biomass; Peptidoglycan polymer (n-1 subunits).

Boundary reactions, extracellular space, both ways: meso-2,6-Diaminoheptanedioate; 4-Aminobutanoate; 4-Aminobenzoate; Acetate; N-acetyl-D-glucosamine; Adenine; Adenosylcobalamin; D-alanine; L-alanine; L-alanyl-L-aspartate; L-alanyl-L-glutamine; L-alanyl-L-glutamate; L-alanylglycine; L-alanyl-L-histidine; L-alanyl-L-leucine; L-alanyl-L-threonine; Amylopectin, 900 repeat units; amylose (n=300 repeat units, alpha-1,4-glc); L-arabinose; Arabinotriose; Arbutin; L-arginine; L-asparagine; L-aspartate; Biotin; Butyrate; calcium(2+); Cob(I)alamin; Cob(II)alamin; Cadmium; cellobiose; L-cysteinylglycine; Chloride; Carbon dioxide; Co2+; Cu2+; L-cysteine; laurate; 2-deoxy-D-ribose; Fe2+; Fe3+; Folate; Formate; D-Fructose; Fumarate; D-Galactose; galactitol; D-Glucosamine; D-glucose; L-glutamine; L-glutamate; Glycine; Glycyl-L-asparagine; Glycyl-L-aspartate; Glycerol 3-phosphate; Gly-Cys; Glycyl-L-glutamine; Glycyl-L-glutamate; Glycylleucine; Glycyl-L-methionine; Glycylphenylalanine; Glycylproline; Glycyl-L-tyrosine; Guanine; proton; Hydrogen; Water; Hg2+; L-histidine; Hypoxanthine; L-isoleucine; Chicory inulin; potassium; L-lactate; Lactose; L-leucine; L-lysine; Maltose; Maltohexaose; maltotriose; D-Mannose; mannotriose (beta-1,4); Melibiose; L-methionine; L-methionyl-L-alanine; magnesium; Mn2+; D-Mannitol; Menaquinone 7; Sodium; Nicotinate; Ammonium; O2; octadecanoate (n-C18:0); Ornithine; Lead; L-phenylalanine; Protoheme; hydrogenphosphate; (R)-Pantothenate; L-proline; Putrescine; Pyridoxal; Raffinose; D-ribose; Riboflavin; Salicin; D-glucitol; L-serine; sulfate; Spermidine; starch, structure 1 (1,6-{7[1,4-Glc], 4[1,4-Glc]}); starch, structure 2 (1,6-{2[1,4-Glc], [1,4-Glc]}); Stachyose; Succinate; Sucrose; Thiamin; L-threonine; Trehalose; L-tryptophan; thiosulfate(2-); tetradecanoate (n-C14:0); L-tyrosine; uracil; L-valine; Xanthine; aldehydo-D-xylose; Xylooligosaccharide, xylotetraose; Zinc.

Genes: ERR1203958.contigs.RAST.CDS.1225, ERR1203958.contigs.RAST.CDS.282, ERR1203958.contigs.RAST.CDS.548, ERR1203958.contigs.RAST.CDS.285, ERR1203958.contigs.RAST.CDS.2016, ERR1203958.contigs.RAST.CDS.2015, ERR1203958.contigs.RAST.CDS.286, ERR1203958.contigs.RAST.CDS.2364, ERR1203958.contigs.RAST.CDS.281, ERR1203958.contigs.RAST.CDS.3275, ERR1203958.contigs.RAST.CDS.1951, ERR1203958.contigs.RAST.CDS.2353, ERR1203958.contigs.RAST.CDS.562, ERR1203958.contigs.RAST.CDS.1579, ERR1203958.contigs.RAST.CDS.3324, ERR1203958.contigs.RAST.CDS.2646, ERR1203958.contigs.RAST.CDS.563, ERR1203958.contigs.RAST.CDS.1306, ERR1203958.contigs.RAST.CDS.3089, ERR1203958.contigs.RAST.CDS.1380, ERR1203958.contigs.RAST.CDS.435, ERR1203958.contigs.RAST.CDS.569, ERR1203958.contigs.RAST.CDS.1452, ERR1203958.contigs.RAST.CDS.1396, ERR1203958.contigs.RAST.CDS.2873, ERR1203958.contigs.RAST.CDS.434, ERR1203958.contigs.RAST.CDS.2246, ERR1203958.contigs.RAST.CDS.940, ERR1203958.contigs.RAST.CDS.1409, ERR1203958.contigs.RAST.CDS.2887, ERR1203958.contigs.RAST.CDS.1402, ERR1203958.contigs.RAST.CDS.1252, ERR1203958.contigs.RAST.CDS.3313, ERR1203958.contigs.RAST.CDS.1446, ERR1203958.contigs.RAST.CDS.1451, ERR1203958.contigs.RAST.CDS.1393, ERR1203958.contigs.RAST.CDS.1401, ERR1203958.contigs.RAST.CDS.1450, ERR1203958.contigs.RAST.CDS.2248, ERR1203958.contigs.RAST.CDS.1420, ERR1203958.contigs.RAST.CDS.98, ERR1203958.contigs.RAST.CDS.410, ERR1203958.contigs.RAST.CDS.2931, ERR1203958.contigs.RAST.CDS.1411, ERR1203958.contigs.RAST.CDS.2918, ERR1203958.contigs.RAST.CDS.2650, ERR1203958.contigs.RAST.CDS.568, ERR1203958.contigs.RAST.CDS.1421, ERR1203958.contigs.RAST.CDS.1406, ERR1203958.contigs.RAST.CDS.821, ERR1203958.contigs.RAST.CDS.1404, ERR1203958.contigs.RAST.CDS.1424, ERR1203958.contigs.RAST.CDS.430, ERR1203958.contigs.RAST.CDS.1392, ERR1203958.contigs.RAST.CDS.280, ERR1203958.contigs.RAST.CDS.1413, ERR1203958.contigs.RAST.CDS.2460, ERR1203958.contigs.RAST.CDS.1407, ERR1203958.contigs.RAST.CDS.2888, ERR1203958.contigs.RAST.CDS.1419, ERR1203958.contigs.RAST.CDS.1416, ERR1203958.contigs.RAST.CDS.1994, ERR1203958.contigs.RAST.CDS.1445, ERR1203958.contigs.RAST.CDS.2917, ERR1203958.contigs.RAST.CDS.1418, ERR1203958.contigs.RAST.CDS.2366, ERR1203958.contigs.RAST.CDS.436, ERR1203958.contigs.RAST.CDS.1403, ERR1203958.contigs.RAST.CDS.3253, ERR1203958.contigs.RAST.CDS.3266, ERR1203958.contigs.RAST.CDS.3420, ERR1203958.contigs.RAST.CDS.3392, ERR1203958.contigs.RAST.CDS.1410, ERR1203958.contigs.RAST.CDS.1801, ERR1203958.contigs.RAST.CDS.3256, ERR1203958.contigs.RAST.CDS.1408, ERR1203958.contigs.RAST.CDS.1311, ERR1203958.contigs.RAST.CDS.2247, ERR1203958.contigs.RAST.CDS.1970, ERR1203958.contigs.RAST.CDS.1389, ERR1203958.contigs.RAST.CDS.1415, ERR1203958.contigs.RAST.CDS.2459, ERR1203958.contigs.RAST.CDS.2249, ERR1203958.contigs.RAST.CDS.941, ERR1203958.contigs.RAST.CDS.1584, ERR1203958.contigs.RAST.CDS.1394, ERR1203958.contigs.RAST.CDS.1414, ERR1203958.contigs.RAST.CDS.1290, ERR1203958.contigs.RAST.CDS.1726, ERR1203958.contigs.RAST.CDS.1417, ERR1203958.contigs.RAST.CDS.3394, ERR1203958.contigs.RAST.CDS.1405, ERR1203958.contigs.RAST.CDS.1315, ERR1203958.contigs.RAST.CDS.1628, ERR1203958.contigs.RAST.CDS.1301, ERR1203958.contigs.RAST.CDS.1412, ERR1203958.contigs.RAST.CDS.1576, ERR1203958.contigs.RAST.CDS.2883, ERR1203958.contigs.RAST.CDS.1449, ERR1203958.contigs.RAST.CDS.2354, ERR1203958.contigs.RAST.CDS.1448, ERR1203958.contigs.RAST.CDS.1391, ERR1203958.contigs.RAST.CDS.1305, ERR1203958.contigs.RAST.CDS.1314